One subsystem of . (ModelSEED/MicrobiomeNotebooks), a genome-scale metabolic model of Butyricimonas virosa DSM 23226: 15 reactions and 8 genes.
The model file names no subsystems; reactions are grouped by the subsystem or pathway that their identifiers have in BiGG, VMH, KEGG or MetaCyc, so a group may be only a fragment of its pathway.

1. L-aspartate-4-semialdehyde hydro-lyase [adding pyruvate and cyclizing; (2S,4S)-4-hydroxy-2,3,4,5-tetrahydrodipicolinate-forming], EC 4.3.3.7
   Pyruvate + L-Aspartate4-semialdehyde -> H2O + H+ + (2S,4S)-4-Hydroxy-2,3,4,5-tetrahydrodipicolinate  (cytosol)
   Genes: DKBBKL_10680

2. 2,3,4,5-tetrahydrodipicolinate:NADP+ 4-oxidoreductase
   H2O + NADP + tetrahydrodipicolinate <-> NADPH + H+ + (2S,4S)-4-Hydroxy-2,3,4,5-tetrahydrodipicolinate  (cytosol)
   Genes: DKBBKL_18125

3. 2,3,4,5-tetrahydrodipicolinate:NAD+ 4-oxidoreductase, EC 1.17.1.8
   H2O + NAD + tetrahydrodipicolinate <-> NADH + H+ + (2S,4S)-4-Hydroxy-2,3,4,5-tetrahydrodipicolinate  (cytosol)
   Genes: DKBBKL_18125

4. N6-Acetyl-LL-2,6-diaminoheptanedioate amidohydrolase, EC 3.5.1.47
   H2O + N-acetyl-LL-2,6-diaminopimelate <-> Acetate + LL-2,6-Diaminopimelate  (cytosol)
   Genes: DKBBKL_16240

5. LL-2,6-Diaminoheptanedioate 2-epimerase, EC 5.1.1.7
   LL-2,6-Diaminopimelate -> meso-2,6-Diaminopimelate  (cytosol)

6. UDP-N-acetylmuramoyl-L-alanyl-D-glutamate:(L)-meso-2,6-diaminoheptanedioate gamma-ligase (ADP-forming), EC 6.3.2.13
   ATP + meso-2,6-Diaminopimelate + UDP-N-acetylmuramoyl-L-alanyl-D-glutamate -> ADP + Phosphate + H+ + UDP-N-acetylmuramoyl-L-alanyl-D-gamma-glutamyl-meso-2-6-diaminopimelate  (cytosol)
   Genes: DKBBKL_14830

7. UDP-N-acetylmuramoyl-L-alanyl-D-glutamyl-meso-2,6-diaminoheptanedioate:D-alanyl-D-alanine ligase(ADP-forming), EC 6.3.2.10, 6.3.2.15
   ATP + Ala-Ala + UDP-N-acetylmuramoyl-L-alanyl-D-gamma-glutamyl-meso-2-6-diaminopimelate -> ADP + Phosphate + H+ + UDP-N-acetylmuramoyl-L-alanyl-D-glutamyl-6-carboxy-L-lysyl-D-alanyl- D-alanine  (cytosol)
   Genes: DKBBKL_01815 or DKBBKL_02325

8. meso-2,6-diaminoheptanedioate:NADP+ oxidoreductase (deaminating), EC 1.4.1.16
   H2O + NADP + meso-2,6-Diaminopimelate <-> NADPH + NH3 + H+ + L-2-Amino-6-oxopimelate  (cytosol)
   Genes: DKBBKL_05285

9. rxn03012, EC 3.5.99.-
   L-2-Amino-6-oxopimelate -> H2O + H+ + tetrahydrodipicolinate  (cytosol)

10. 2,3,4,5-Tetrahydrodipicolinate:NADP+ oxidoreductase, EC 1.3.1.26
   NADP + tetrahydrodipicolinate <-> NADPH + H+ + Dihydrodipicolinate  (cytosol)
   Genes: DKBBKL_18125

11. Acetyl-CoA:L-2,3,4,5-tetrahydrodipicolinate N2-acetyltransferase, EC 2.3.1.89
   H2O + Acetyl-CoA + tetrahydrodipicolinate -> CoA + L-2-Acetamido-6-oxopimelate  (cytosol)

12. Acetyl-L,L-diaminopimelate aminotransferase, EC 2.6.1.-
   L-2-Acetamido-6-oxopimelate + L-Glutamate -> 2-Oxoglutarate + N-acetyl-LL-2,6-diaminopimelate  (cytosol)

13. L-2-Aminoadipate:2-oxoglutarate aminotransferase, EC 2.6.1.39
   L-2-Aminoadipate + 2-Oxoglutarate -> 2-Oxoadipate + L-Glutamate  (cytosol)

14. N6-(L-1,3-Dicarboxypropyl)-L-lysine:NAD+ oxidoreductase (L-lysine-forming), EC 1.5.1.7
   NADH + 2-Oxoglutarate + L-Lysine + H+ -> H2O + NAD + Saccharopine  (cytosol)

15. meso-2,6-diaminoheptanedioate carboxy-lyase (L-lysine-forming), EC 4.1.1.20
   H+ + meso-2,6-Diaminopimelate -> CO2 + L-Lysine  (cytosol)
   Genes: DKBBKL_10735

Subsystem: Lysine biosynthesis